Pathway: Biosynthesis of secondary metabolites - Microbacterium pratiae 2P06AB
KEGG pathway mpra01110
Organism: Microbacterium pratiae 2P06AB
The steps and any description are KEGG's general ones. This genome's genes are matched to them by orthology.
Only part of this genome's gene assignments is listed here.
Class: Pathway map

Reactions
(R)-Mevalonate <=> (R)-5-Phosphomevalonate. ATP + (R)-Mevalonate <=> ADP + (R)-5-Phosphomevalonate (R02245, EC 2.7.1.36). Catalysed by mevalonate kinase: mvk (AA0Y20_11465).
L-Glutamate <=> L-Glutamyl-tRNA(Glu). tRNA(Glu) + L-Glutamate + ATP <=> L-Glutamyl-tRNA(Glu) + Diphosphate + AMP (R05578, EC 6.1.1.17). Catalysed by glutamyl-tRNA synthetase: gltX (AA0Y20_10150).
Glycine <=> Ammonia. Glycine + Tetrahydrofolate + NAD+ <=> 5,10-Methylenetetrahydrofolate + Ammonia + CO2 + NADH + H+ (R01221, EC 1.4.1.27). Catalysed by dihydrolipoyl dehydrogenase: lpdA (AA0Y20_08570), lpdA (AA0Y20_09335); glycine cleavage system T protein (aminomethyltransferase): gcvT (AA0Y20_11725).
GTP <=> 2,5-Diamino-6-(5-phospho-D-ribosylamino)pyrimidin-4(3H)-one. GTP + 4 H2O <=> Formate + 2,5-Diamino-6-(5-phospho-D-ribosylamino)pyrimidin-4(3H)-one + 2 Orthophosphate (R00425, EC 3.5.4.25). Catalysed by 3,4-dihydroxy 2-butanone 4-phosphate synthase / GTP cyclohydrolase II: ribA (AA0Y20_15495).
D-Ribulose 5-phosphate <=> L-3,4-Dihydroxybutan-2-one 4-phosphate. D-Ribulose 5-phosphate <=> L-3,4-Dihydroxybutan-2-one 4-phosphate + Formate (R07281, EC 4.1.99.12). Catalysed by 3,4-dihydroxy 2-butanone 4-phosphate synthase / GTP cyclohydrolase II: ribA.
2-C-Methyl-D-erythritol 2,4-cyclodiphosphate <=> 1-Hydroxy-2-methyl-2-butenyl 4-diphosphate. 2-C-Methyl-D-erythritol 2,4-cyclodiphosphate + 2 Reduced ferredoxin <=> 1-Hydroxy-2-methyl-2-butenyl 4-diphosphate + H2O + 2 Oxidized ferredoxin (R08689, EC 1.17.7.1). Catalysed by (E)-4-hydroxy-3-methylbut-2-enyl-diphosphate synthase: ispG (AA0Y20_14360).
2-C-Methyl-D-erythritol 2,4-cyclodiphosphate <=> 1-Hydroxy-2-methyl-2-butenyl 4-diphosphate. 1-Hydroxy-2-methyl-2-butenyl 4-diphosphate + H2O + Oxidized flavodoxin <=> 2-C-Methyl-D-erythritol 2,4-cyclodiphosphate + Reduced flavodoxin (R10859, EC 1.17.7.3). Catalysed by (E)-4-hydroxy-3-methylbut-2-enyl-diphosphate synthase: ispG.
(2S,4S)-4-Hydroxy-2,3,4,5-tetrahydrodipicolinate <=> 2,3,4,5-Tetrahydrodipicolinate. 2,3,4,5-Tetrahydrodipicolinate + NAD+ + H2O <=> (2S,4S)-4-Hydroxy-2,3,4,5-tetrahydrodipicolinate + NADH + H+ (R04198, EC 1.17.1.8). Catalysed by 4-hydroxy-tetrahydrodipicolinate reductase: dapB (AA0Y20_07960).
(2S,4S)-4-Hydroxy-2,3,4,5-tetrahydrodipicolinate <=> 2,3,4,5-Tetrahydrodipicolinate. 2,3,4,5-Tetrahydrodipicolinate + NADP+ + H2O <=> (2S,4S)-4-Hydroxy-2,3,4,5-tetrahydrodipicolinate + NADPH + H+ (R04199, EC 1.17.1.8). Catalysed by 4-hydroxy-tetrahydrodipicolinate reductase: dapB.
LL-2,6-Diaminoheptanedioate <=> meso-2,6-Diaminoheptanedioate (R02735, EC 5.1.1.7). Catalysed by diaminopimelate epimerase: dapF (AA0Y20_08085).
2-Dehydro-3-deoxy-D-arabino-heptonate 7-phosphate <=> 3-Dehydroquinate. 2-Dehydro-3-deoxy-D-arabino-heptonate 7-phosphate <=> 3-Dehydroquinate + Orthophosphate (R03083, EC 4.2.3.4). Catalysed by 3-dehydroquinate synthase: aroB (AA0Y20_09665).
L-Citrulline <=> N-(L-Arginino)succinate. ATP + L-Citrulline + L-Aspartate <=> AMP + Diphosphate + N-(L-Arginino)succinate (R01954, EC 6.3.4.5). Catalysed by argininosuccinate synthase: argG (AA0Y20_03135).
dTDP-glucose <=> dTDP-4-oxo-6-deoxy-D-glucose. dTDP-glucose <=> dTDP-4-oxo-6-deoxy-D-glucose + H2O (R06513, EC 4.2.1.46). Catalysed by dTDP-glucose 4,6-dehydratase: rfbB (AA0Y20_15205).
Pyruvate <=> Phosphoenolpyruvate. ATP + Pyruvate <=> ADP + Phosphoenolpyruvate (R00200, EC 2.7.1.40). Catalysed by pyruvate kinase: pyk (AA0Y20_11330).
Pyruvate <=> Acetyl-CoA. Pyruvate + CoA + NAD+ <=> Acetyl-CoA + CO2 + NADH + H+ (R00209, EC 1.2.1.104). Catalysed by dihydrolipoyl dehydrogenase: lpdA.
2-Oxoglutarate <=> Succinyl-CoA. 2-Oxoglutarate + CoA + NAD+ <=> Succinyl-CoA + CO2 + NADH + H+ (R08549, EC 1.2.1.105). Catalysed by dihydrolipoyl dehydrogenase: lpdA.
L-Serine <=> Pyruvate. L-Serine <=> Pyruvate + Ammonia (R00220, EC 4.3.1.19). Catalysed by threonine dehydratase: ilvA (AA0Y20_11930).
N-Acetyl-L-glutamate 5-semialdehyde <=> N-Acetyl-L-glutamate 5-phosphate. N-Acetyl-L-glutamate 5-semialdehyde + Orthophosphate + NADP+ <=> N-Acetyl-L-glutamate 5-phosphate + NADPH + H+ (R03443, EC 1.2.1.38). Catalysed by N-acetyl-gamma-glutamyl-phosphate reductase: argC (AA0Y20_08225).
2-Oxoadipate <=> Glutaryl-CoA. 2-Oxoadipate + CoA + NAD+ <=> Glutaryl-CoA + CO2 + NADH + H+ (R01933, EC 1.2.1.-). Catalysed by dihydrolipoyl dehydrogenase: lpdA.
D-Glucose 1-phosphate <=> alpha-D-Glucose 6-phosphate (R00959, EC 5.4.2.2). Catalysed by phosphoglucomutase: pgm (AA0Y20_05890).
6-Phospho-D-gluconate <=> D-Ribulose 5-phosphate. 6-Phospho-D-gluconate + NADP+ <=> D-Ribulose 5-phosphate + CO2 + NADPH + H+ (R01528, EC 1.1.1.44). Catalysed by 6-phosphogluconate dehydrogenase: gndA (AA0Y20_12310).
6-Phospho-D-gluconate <=> D-Ribulose 5-phosphate. 6-Phospho-D-gluconate + NAD+ <=> D-Ribulose 5-phosphate + CO2 + NADH + H+ (R10221, EC 1.1.1.343). Catalysed by 6-phosphogluconate dehydrogenase: gndA.
D-Glucose 1-phosphate <=> D-Glucose 6-phosphate (R08639, EC 5.4.2.2). Catalysed by phosphoglucomutase: pgm.
Starch <=> D-Glucose 1-phosphate. Starch + Orthophosphate <=> Amylose + D-Glucose 1-phosphate (R02111, EC 2.4.1.1). Catalysed by 4-alpha-glucanotransferase: malQ (AA0Y20_02720).
Succinate <=> Succinyl-CoA. ATP + Succinate + CoA <=> ADP + Orthophosphate + Succinyl-CoA (R00405, EC 6.2.1.5). Catalysed by succinyl-CoA synthetase alpha subunit: sucD (AA0Y20_15840); succinyl-CoA synthetase beta subunit: sucC (AA0Y20_15845).
L-Threonine <=> 2-Oxobutanoate. L-Threonine <=> 2-Oxobutanoate + Ammonia (R00996, EC 4.3.1.19). Catalysed by threonine dehydratase: ilvA.
Xanthosine 5'-phosphate <=> Xanthine. Xanthosine 5'-phosphate + Diphosphate <=> Xanthine + 5-Phospho-alpha-D-ribose 1-diphosphate (R02142, EC 2.4.2.8). Catalysed by hypoxanthine phosphoribosyltransferase: hpt (AA0Y20_04390).
Ethanol <=> Acetaldehyde. Ethanol + NAD+ <=> Acetaldehyde + NADH + H+ (R00754, EC 1.1.1.1). Catalysed by acetaldehyde dehydrogenase / alcohol dehydrogenase: adhE (AA0Y20_08525).
5'-Phosphoribosyl-N-formylglycinamide <=> 2-(Formamido)-N1-(5'-phosphoribosyl)acetamidine. ATP + 5'-Phosphoribosyl-N-formylglycinamide + L-Glutamine + H2O <=> ADP + Orthophosphate + 2-(Formamido)-N1-(5'-phosphoribosyl)acetamidine + L-Glutamate (R04463, EC 6.3.5.3). Catalysed by phosphoribosylformylglycinamidine synthase subunit PurL: purL (AA0Y20_03435).
2-(Formamido)-N1-(5'-phosphoribosyl)acetamidine <=> Aminoimidazole ribotide. ATP + 2-(Formamido)-N1-(5'-phosphoribosyl)acetamidine <=> ADP + Orthophosphate + Aminoimidazole ribotide (R04208, EC 6.3.3.1). Catalysed by phosphoribosylformylglycinamidine cyclo-ligase: purM (AA0Y20_03870).
Enzyme N6-(dihydrolipoyl)lysine + NAD+ <=> Enzyme N6-(lipoyl)lysine + NADH + H+ (R07618, EC 1.8.1.4). Catalysed by dihydrolipoyl dehydrogenase: lpdA.
